One subsystem of Gut microbiome atlas model msp_0897, a genome-scale metabolic model of Candidatus Gastranaerophilales sp3 (metagenomic species pangenome msp_0897): 11 reactions.
The model file names no subsystems; reactions are grouped by the subsystem or pathway that their identifiers have in BiGG, VMH, KEGG or MetaCyc, so a group may be only a fragment of its pathway.

1. 2-Hydroxybutane-1,2,4-tricarboxylate 2-oxoglutarate-lyase, EC 2.3.3.14, 4.1.3.21
   H2O + Acetyl-CoA + 2-Oxoglutarate => CoA + H+ + Homocitrate  (cytosol)

2. N6-Acetyl-LL-2,6-diaminoheptanedioate amidohydrolase, EC 3.5.1.47
   H2O + N-acetyl-LL-2,6-diaminopimelate => Acetate + LL-2,6-Diaminopimelate  (cytosol)

3. LL-2,6-Diaminoheptanedioate 2-epimerase, EC 5.1.1.7
   LL-2,6-Diaminopimelate <=> meso-2,6-Diaminopimelate  (cytosol)

4. meso-2,6-Diaminoheptanedioate carboxy-lyase, EC 4.1.1.20
   H+ + meso-2,6-Diaminopimelate => CO2 + L-Lysine  (cytosol)

5. UDP-N-acetylmuramoyl-L-alanyl-D-glutamate:meso-2,6-, EC 6.3.2.13
   ATP + meso-2,6-Diaminopimelate + UDP-N-acetylmuramoyl-L-alanyl-D-glutamate => ADP + Phosphate + H+ + UDP-N-acetylmuramoyl-L-alanyl-D-gamma-glutamyl-meso-2-6-diaminopimelate  (cytosol)

6. UDP-N-acetylmuramoyl-L-alanyl-D-glutamyl-meso-2,6-, EC 6.3.2.10, 6.3.2.15
   ATP + Ala-Ala + UDP-N-acetylmuramoyl-L-alanyl-D-gamma-glutamyl-meso-2-6-diaminopimelate => ADP + Phosphate + H+ + UDP-N-acetylmuramoyl-L-alanyl-D-glutamyl-6-carboxy-L-lysyl-D-alanyl- D-alanine  (cytosol)

7. LL-2,6-diaminoheptanedioate:2-oxoglutarate aminotransferase, EC 2.6.1.83
   2-Oxoglutarate + LL-2,6-Diaminopimelate => H2O + L-Glutamate + H+ + tetrahydrodipicolinate  (cytosol)

8. Acetyl-L,L-diaminopimelate aminotransferase, EC 2.6.1.-
   2-Oxoglutarate + N-acetyl-LL-2,6-diaminopimelate <=> L-Glutamate + L-2-Acetamido-6-oxopimelate  (cytosol)

9. Acetyl-CoA:L-2,3,4,5-tetrahydrodipicolinate N2-acetyltransferase, EC 2.3.1.89
   H2O + Acetyl-CoA + tetrahydrodipicolinate <=> CoA + L-2-Acetamido-6-oxopimelate  (cytosol)

10. 2,3,4,5-Tetrahydrodipicolinate:NAD+ oxidoreductase, EC 1.3.1.26
   NAD + tetrahydrodipicolinate <=> NADH + H+ + Dihydrodipicolinate  (cytosol)

11. 2,3,4,5-Tetrahydrodipicolinate:NADP+ oxidoreductase, EC 1.3.1.26
   NADP + tetrahydrodipicolinate <=> NADPH + H+ + Dihydrodipicolinate  (cytosol)

Subsystem: Lysine biosynthesis